Pathway: Pentose and glucuronate interconversions - Clostridium felsineum DSM 793
KEGG pathway caun00040
Organism: Clostridium felsineum DSM 793 (Prokaryotes > Bacteria > Clostridia > Clostridium)
Projected from a reference pathway through KEGG orthologs, so not all of it need apply to this organism.
Class: Metabolism > Carbohydrate metabolism

## Glucuronate degradation, glucuronate => pyruvate + glyceraldehyde-3P (module M00061, complete in this genome)
Step 1: D-Glucuronate <=> D-Fructuronate (R01482, EC 5.3.1.12). Catalysed by glucuronate isomerase: uxaC (CLAUR_017280).
Step 2: D-Fructuronate <=> D-Mannonate. D-Mannonate + NAD+ <=> D-Fructuronate + NADH + H+ (R02454, EC 1.1.1.57). Catalysed by fructuronate reductase: mtlK (CLAUR_016730).
Step 3: D-Mannonate <=> 2-Dehydro-3-deoxy-D-gluconate. D-Mannonate <=> 2-Dehydro-3-deoxy-D-gluconate + H2O (R05606, EC 4.2.1.8). Catalysed by mannonate dehydratase: uxuA (CLAUR_016760).
Step 4: 2-Dehydro-3-deoxy-D-gluconate <=> 2-Dehydro-3-deoxy-6-phospho-D-gluconate. ATP + 2-Dehydro-3-deoxy-D-gluconate <=> ADP + 2-Dehydro-3-deoxy-6-phospho-D-gluconate (R01541, EC 2.7.1.45). Catalysed by 2-dehydro-3-deoxygluconokinase: kdgK_1 (CLAUR_022860), kdgK_2 (CLAUR_041300).
Step 5: 2-Dehydro-3-deoxy-6-phospho-D-gluconate <=> Pyruvate + D-Glyceraldehyde 3-phosphate. 2-Dehydro-3-deoxy-6-phospho-D-gluconate <=> D-Glyceraldehyde 3-phosphate + Pyruvate (R05605, EC 4.1.2.14). Catalysed by 2-dehydro-3-deoxyphosphogluconate aldolase / (4S)-4-hydroxy-2-oxoglutarate aldolase: kdgA (CLAUR_032730).

## Galacturonate degradation, bacteria, galacturonate => pyruvate + glyceraldehyde-3P (module M00631, complete in this genome)
Step 1: D-Galacturonate <=> D-Tagaturonate (R01983, EC 5.3.1.12). Catalysed by glucuronate isomerase: uxaC.
Step 2: D-Tagaturonate => D-Altronate. D-Altronate + NAD+ <=> D-Tagaturonate + NADH + H+ (R02555, EC 1.1.1.58). Catalysed by tagaturonate reductase: uxaB_1 (CLAUR_017250), uxaB_2 (CLAUR_036590).
Step 3: D-Altronate => 2-Dehydro-3-deoxy-D-gluconate. D-Altronate <=> 2-Dehydro-3-deoxy-D-gluconate + H2O (R01540, EC 4.2.1.7). Catalysed by altronate hydrolase: uxaA (CLAUR_017240).
Step 4: 2-Dehydro-3-deoxy-D-gluconate <=> 2-Dehydro-3-deoxy-6-phospho-D-gluconate. Reaction R01541 (kdgK_1, kdgK_2), as in step 4 of module M00061.
Step 5: 2-Dehydro-3-deoxy-6-phospho-D-gluconate <=> Pyruvate + D-Glyceraldehyde 3-phosphate. Reaction R05605 (kdgA), as in step 5 of module M00061.

## Further reactions
* D-Xylulose <=> D-Xylulose 5-phosphate. ATP + D-Xylulose <=> ADP + D-Xylulose 5-phosphate (R01639, EC 2.7.1.17). Catalysed by xylulokinase: xylB_2 (CLAUR_021840).
* Pectin => Pectate. Pectin + n H2O <=> n Methanol + Pectate (R02362, EC 3.1.1.11). Catalysed by pectinesterase: CLAUR_021800, pemA_2 (CLAUR_044740), pemA_3 (CLAUR_044770), pemA_4 (CLAUR_044790).
* D-Glucose 1-phosphate => UDP-glucose. UTP + D-Glucose 1-phosphate <=> Diphosphate + UDP-glucose (R00289, EC 2.7.7.9). Catalysed by UTP--glucose-1-phosphate uridylyltransferase: gtaB_1 (CLAUR_001250), gtaB_2 (CLAUR_010120).
* L-Xylulose <=> L-Xylulose 1-phosphate. ATP + L-Xylulose <=> ADP + L-Xylulose 1-phosphate (R01902, EC 2.7.1.5). Catalysed by rhamnulokinase: rhaB (CLAUR_010700).
* L-Xylulose 1-phosphate <=> Glycerone phosphate + Glycolaldehyde (R01785, EC 4.1.2.19). Catalysed by rhamnulose-1-phosphate aldolase: rhaD (CLAUR_010680).
* 4-Deoxy-L-threo-hex-4-enopyranuronate <=> 5-Dehydro-4-deoxy-D-glucuronate (R13196, EC 4.2.99.25). Catalysed by unsaturated pyranuronate lyase: CLAUR_031880.
* 2-Dehydro-3-deoxy-D-gluconate <=> (4S)-4,6-Dihydroxy-2,5-dioxohexanoate. 2-Dehydro-3-deoxy-D-gluconate + NAD+ <=> (4S)-4,6-Dihydroxy-2,5-dioxohexanoate + NADH + H+ (R01542, EC 1.1.1.127). Catalysed by 2-dehydro-3-deoxy-D-gluconate 5-dehydrogenase: kduD_1 (CLAUR_023550).
* D-Ribulose 5-phosphate <=> D-Xylulose 5-phosphate (R01529, EC 5.1.3.1). Catalysed by ribulose-phosphate 3-epimerase: rpe_1 (CLAUR_007940), rpe_2 (CLAUR_022720).
* L-Arabinose <=> L-Ribulose (R01761, EC 5.3.1.4). Catalysed by L-arabinose isomerase: araA_1 (CLAUR_010810), araA_2 (CLAUR_010870).
* L-Ribulose 5-phosphate <=> L-Xylulose 5-phosphate (R03244, EC 5.1.3.22). Catalysed by L-ribulose-5-phosphate 3-epimerase: ulaE (CLAUR_022810).
* L-Ribulose 5-phosphate <=> D-Xylulose 5-phosphate (R05850, EC 5.1.3.4). Catalysed by L-ribulose-5-phosphate 4-epimerase: araD (CLAUR_010880), ulaF (CLAUR_022800).

## Modules complete in this genome
* Glucuronate degradation, glucuronate => pyruvate + glyceraldehyde-3P (M00061)
* Galacturonate degradation, bacteria, galacturonate => pyruvate + glyceraldehyde-3P (M00631)
